One subsystem of Salinibacter ruber DSM 13855 SEED model (ModelSEED/ProjectNotebooks), a genome-scale metabolic model of Salinibacter ruber DSM 13855: 4 reactions and 5 genes.

1. UDP-N-acetyl-D-glucosamine 2-epimerase, EC 5.1.3.14
   UDP-N-acetylglucosamine <-> UDP-N-acetyl-D-mannosamine  (cytosol)
   Genes: peg.559

2. N-Acetylneuraminate pyruvate-lyase (pyruvate-phosphorylating), EC 2.5.1.56
   H2O + Phosphoenolpyruvate + N-Acetyl-D-mannosamine -> Phosphate + H+ + Neu5Ac  (cytosol)
   Genes: peg.562

3. CTP:N-acylneuraminate cytidylyltransferase, EC 2.7.7.43
   CTP + Neu5Ac -> PPi + CMP-N-acetylneuraminate  (cytosol)
   Genes: peg.565

4. D-Glucosamine 1-phosphate 1,6-phosphomutase, EC 5.4.2.10
   D-Glucosamine1-phosphate <-> D-Glucosamine phosphate  (cytosol)
   Genes: (peg.2083) or (peg.2239)

Subsystem: Sialic Acid Metabolism